One subsystem of MEint4252Balanced (celawson87/reverseEcology), a genome-scale metabolic model of an organism or community that the file does not name: 3 reactions and 3 genes.

- H2O + O2 + Pyridoxamine phosphate => NH3 + H2O2 + Pyridoxal phosphate in the cytoplasm. Pyridoxamine-5'-phosphate:oxygen oxidoreductase (deaminating) (EC 1.4.3.5), encoded by kb|g.236121.CDS.49.
- Glyceraldehyde3-phosphate + L-Glutamine + D-Ribulose5-phosphate => 2 H+ + 3 H2O + Phosphate + L-Glutamate + Pyridoxal phosphate in the cytoplasm. rxn05144, encoded by kb|g.236121.CDS.25 or kb|g.236121.CDS.24.
- O2 + Pyridoxine phosphate => H2O2 + Pyridoxal phosphate in the cytoplasm. Pyridoxine 5-phosphate:oxygen oxidoreductase (deaminating) (EC 1.4.3.5), encoded by kb|g.236121.CDS.49.

Genes: kb|g.236121.CDS.49, kb|g.236121.CDS.25, kb|g.236121.CDS.24

Subsystem: Pyridoxin (Vitamin B6) Biosynthesis